One subsystem of 74426.49 (emmamglass/ProbioticsAndWomensHealth), a genome-scale metabolic model of Collinsella aerofaciens: 21 reactions and 3 genes.
The model file names no subsystems; reactions are grouped by the subsystem or pathway that their identifiers have in BiGG, VMH, KEGG or MetaCyc, so a group may be only a fragment of its pathway.
The model names genes by KEGG entries, such as ttm:Tthe_0864. These are probably homologs, not this organism's own genes.

1. Trichloroethanol:NAD+ oxidoreductase, EC 1.1.1.1
   Chloral hydrate + NADH + H+ ⇌ Trichloroethanol + H2O + NAD  (cytosol)
   Genes: ttm:Tthe_0864

2. glutathione-S-transferase, EC 2.5.1.18
   2,3-Epoxyaflatoxin B1 + GSH ⇌ Aflatoxin B1exo-8,9-epoxide-GSH  (cytosol)
   Genes: pfb:VO64_0626

3. 1,1-Dichloroethylene-Epoxide:Glutathione S-(Chloroepoxyethyl)Transferase [2-(S-Glutathionyl)Acetyl-Chloride-Forming], EC 2.5.1.18
   2,2-Dichlorooxirane + GSH ⇌ 2-(S-Glutathionyl)acetyl chloride + Cl- + H+  (cytosol)
   Genes: pfb:VO64_0626

4. Trichloroethene:Glutathione S-(1,2-Dichlorovinyl)Transferase, EC 2.5.1.18
   TCE + GSH ⇌ DCVG + H+ + Cl-  (cytosol)
   Genes: pfb:VO64_0626

5. 2-(S-Glutathionyl)Acetyl-Chloride:Glutathione 2-(S-Glutathionyl)Acetyltransferase, EC 2.5.1.18
   GSH + 2-(S-Glutathionyl)acetyl chloride ⇌ 2-(S-Glutathionyl)acetyl glutathione + H+ + Cl-  (cytosol)
   Genes: pfb:VO64_0626

6. Chloroacetyl-Chloride:Glutathione S-Chloroacetyltransferase, EC 2.5.1.18
   Chloroacetyl chloride + GSH ⇌ S-(2-Chloroacetyl)glutathione + H+ + Cl-  (cytosol)
   Genes: pfb:VO64_0626

7. 1-Nitro-5-Hydroxy-6-Glutathionyl-5,6-Dihydronaphthalene Glutathione-Lyase (Epoxide-Forming), EC 2.5.1.18
   1-Nitronaphthalene-5,6-oxide + GSH ⇌ 1-Nitro-5-hydroxy-6-glutathionyl-5,6-dihydronaphthalene  (cytosol)
   Genes: pfb:VO64_0626

8. 1-Nitro-7-Hydroxy-8-Glutathionyl-7,8-Dihydronaphthalene Glutathione-Lyase (Epoxide-Forming), EC 2.5.1.18
   1-Nitronaphthalene-7,8-oxide + GSH ⇌ 1-Nitro-7-hydroxy-8-glutathionyl-7,8-dihydronaphthalene  (cytosol)
   Genes: pfb:VO64_0626

9. 2,3-Dihydro-2-S-Glutathionyl-3-Hydroxy Bromobenzene Glutathione-Lyase (Epoxide-Forming), EC 2.5.1.18
   Bromobenzene-2,3-oxide + GSH ⇌ 2,3-Dihydro-2-S-glutathionyl-3-hydroxy bromobenzene  (cytosol)
   Genes: pfb:VO64_0626

10. 7,8-dihydro-7-hydroxy-8-S-glutathionyl-benzo[a]pyrene hydrolase, EC 2.5.1.18
   Benzo[a]pyrene-cis-7,8-dihydrodiol + GSH ⇌ 7,8-Dihydro-7-hydroxy-8-S-glutathionyl-benzo[a]pyrene + H2O  (cytosol)
   Genes: pfb:VO64_0626

11. (1S)-Hydroxy-(2S)-Glutathionyl-1,2-Dihydronaphthalene Glutathione-Lyase (Epoxide-Forming), EC 2.5.1.18
   (1S,2R)-Naphthalene epoxide + GSH ⇌ (1S)-Hydroxy-(2S)-glutathionyl-1,2-dihydronaphthalene  (cytosol)
   Genes: pfb:VO64_0626

12. S-(2,2-Dichloro-1-Hydroxy)Ethyl-Glutathione 2,2-Dichloroacetaldehyde-Lyase (Glutathione-Forming), EC 2.5.1.18
   2,2-Dichloroacetaldehyde + GSH ⇌ S-(2,2-Dichloro-1-hydroxy)ethyl glutathione  (cytosol)
   Genes: pfb:VO64_0626

13. 4,5-Dihydro-4-Hydroxy-5-S-Glutathionyl-Benzo[A]Pyrene Glutathione-Lyase (Epoxide-Forming), EC 2.5.1.18
   Benzo[a]pyrene-4,5-oxide + GSH ⇌ 4,5-Dihydro-4-hydroxy-5-S-glutathionyl-benzo[a]pyrene  (cytosol)
   Genes: pfb:VO64_0626

14. 2-Bromoacetaldehyde:Glutathione S-(Formylmethyl)Transferase, EC 2.5.1.18
   2-Bromoacetaldehyde + GSH ⇌ HBr + S-(Formylmethyl)glutathione + H+  (cytosol)
   Genes: pfb:VO64_0626

15. 1,2-Dibromoethane:Glutathione Ethylenetransferase, EC 2.5.1.18
   1,2-Dibromoethane + GSH ⇌ Glutathione episulfonium ion + H+ + 2 HBr  (cytosol)
   Genes: pfb:VO64_0626

16. (1R)-Glutathionyl-(2R)-Hydroxy-1,2-Dihydronaphthalene Glutathione-Lyase (Epoxide-Forming), EC 2.5.1.18
   GSH + (1S,2R)-Naphthalene epoxide ⇌ (1R)-Glutathionyl-(2R)-hydroxy-1,2-dihydronaphthalene  (cytosol)
   Genes: pfb:VO64_0626

17. 3,4-Dihydro-3-Hydroxy-4-S-Glutathionyl Bromobenzene Glutathione-Lyase (Epoxide-Forming), EC 2.5.1.18
   Bromobenzene-3,4-oxide + GSH ⇌ 3,4-Dihydro-3-hydroxy-4-S-glutathionyl bromobenzene  (cytosol)
   Genes: pfb:VO64_0626

18. 1-Nitro-5-Glutathionyl-6-Hydroxy-5,6-Dihydronaphthalene Glutathione-Lyase (Epoxide-Forming), EC 2.5.1.18
   GSH + 1-Nitronaphthalene-5,6-oxide ⇌ 1-Nitro-5-glutathionyl-6-hydroxy-5,6-dihydronaphthalene  (cytosol)
   Genes: pfb:VO64_0626

19. (1R)-Hydroxy-(2R)-Glutathionyl-1,2-Dihydronaphthalene Glutathione-Lyase (Epoxide-Forming), EC 2.5.1.18
   (1R,2S)-Naphthalene epoxide + GSH ⇌ (1R)-Hydroxy-(2R)-glutathionyl-1,2-dihydronaphthalene  (cytosol)
   Genes: pfb:VO64_0626

20. 1-Nitro-7-Glutathionyl-8-Hydroxy-7,8-Dihydronaphthalene Glutathione-Lyase (Epoxide-Forming), EC 2.5.1.18
   GSH + 1-Nitronaphthalene-7,8-oxide ⇌ 1-Nitro-7-glutathionyl-8-hydroxy-7,8-dihydronaphthalene  (cytosol)
   Genes: pfb:VO64_0626

21. 1,2-Dihydronaphthalene-1,2-diol dehydrogenase, EC 1.3.1.20
   1,2-Dihydronaphthalene-1,2-diol + NADP → 1,2-Naphthalenediol + NADPH + H+  (cytosol)
   Genes: ppy:PPE_00921

Genes: ttm:Tthe_0864, pfb:VO64_0626, ppy:PPE_00921

Subsystem: Metabolism of xenobiotics by cytochrome P450